Arginine and proline metabolism in Alistipes sp. CAG:268 (metagenomic species pangenome msp_0214)
Subsystem of Gut microbiome atlas model msp_0214, a genome-scale metabolic model of Alistipes sp. CAG:268 (metagenomic species pangenome msp_0214). It holds 22 reactions.
The model file names no subsystems; reactions are grouped by the subsystem or pathway that their identifiers have in BiGG, VMH, KEGG or MetaCyc, so a group may be only a fragment of its pathway.

reaction | equation | compartment | EC | gene rule | PMID
rxn00405: L-Arginine carboxy-lyase | L-Arginine + H+ -> CO2 + Agmatine | cytosol | 4.1.1.19 | - | -
rxn00858: Agmatine amidinohydrolase | H2O + Agmatine -> Urea + Putrescine | cytosol | 3.5.3.11 | - | -
rxn00855: Acetyl-CoA:alkane-alpha,omega-diamine N-acetyltransferase | Acetyl-CoA + Putrescine -> CoA + H+ + N-Acetylputrescine | cytosol | 2.3.1.57 | - | -
rxn00856: putrescine:2-oxoglutarate aminotransferase | 2-Oxoglutarate + Putrescine <-> L-Glutamate + 4-Aminobutanal | cytosol | 2.6.1.29, 2.6.1.82 | - | -
rxn01637: N2-Acetyl-L-ornithine:2-oxoglutarate aminotransferase | 2-Oxoglutarate + N-Acetylornithine <-> L-Glutamate + 2-Acetamido-5-oxopentanoate | cytosol | 2.6.1.11 | - | -
rxn02465: N-Acetyl-L-glutamate-5-semialdehyde:NADP+ 5-oxidoreductase | NADP + Phosphate + 2-Acetamido-5-oxopentanoate <-> NADPH + n-acetylglutamyl-phosphate | cytosol | 1.2.1.38 | - | -
rxn01917: ATP:N-acetyl-L-glutamate 5-phosphotransferase | ATP + H+ + N-Acetyl-L-glutamate <-> ADP + n-acetylglutamyl-phosphate | cytosol | 2.7.2.8 | - | -
rxn01459: 4-Aminobutyraldehyde:NAD+ oxidoreductase | H2O + NADP + 4-Aminobutanal -> NADPH + 2 H+ + GABA | cytosol | 1.2.1.3 | - | -
rxn01464: alpha-Aminobutyryl histidine hydrolase | H2O + Homocarnosine <-> L-Histidine + GABA | cytosol | 3.4.13.3 | - | -
rxn01851: 4-aminobutanal:NAD+ 1-oxidoreductase | H2O + NAD + 4-Aminobutanal -> NADH + 2 H+ + GABA | cytosol | 1.2.1.19, 1.2.1.3 | - | -
rxn01029: Agmatine iminohydrolase | H2O + Agmatine -> NH3 + N-Carbamoylputrescine | cytosol | 3.5.3.12 | - | -
rxn00853: N-Carbamoylputrescine amidohydrolase | H2O + 2 H+ + N-Carbamoylputrescine -> CO2 + NH3 + Putrescine | cytosol | 3.5.1.53 | - | -
rxn00469: N2-Acetyl-L-ornithine amidohydrolase | H2O + N-Acetylornithine -> Acetate + Ornithine | cytosol | 3.5.1.14, 3.5.1.16 | - | -
rxn00470: L-Ornithine carboxy-lyase | Ornithine + H+ -> CO2 + Putrescine | cytosol | 4.1.1.17 | - | -
rxn01019: Carbamoyl-phosphate:L-ornithine carbamoyltransferase | Ornithine + Carbamoylphosphate -> Phosphate + 2 H+ + Citrulline | cytosol | 2.1.3.3 | - | -
rxn00929: L-Proline:NAD+ 5-oxidoreductase | NAD + L-Proline <-> NADH + H+ + 1-Pyrroline-5-carboxylate | cytosol | 1.5.1.2 | - | -
rxn00931: L-Proline:NADP+ 5-oxidoreductase | NADP + L-Proline <-> NADPH + H+ + 1-Pyrroline-5-carboxylate | cytosol | 1.5.1.2 | - | -
rxn02356: trans-4-Hydroxy-L-proline:NAD+ 5-oxidoreductase | NAD + trans-4-Hydroxy-L-proline <-> NADH + H+ + 3-Hydroxy-L-1-pyrroline-5-carboxylate | cytosol | 1.5.1.2, 1.5.1.12 | - | -
rxn02358: trans-4-Hydroxy-L-proline:NADP+ 5-oxidoreductase | NADP + trans-4-Hydroxy-L-proline <-> NADPH + H+ + 3-Hydroxy-L-1-pyrroline-5-carboxylate | cytosol | 1.5.1.2, 1.5.1.12 | - | -
rxn03423: N4-Acetylaminobutanal:NAD+ oxidoreductase | H2O + NAD + N4-Acetylaminobutanal -> NADH + 2 H+ + 4-Acetamidobutanoate | cytosol | 1.2.1.3 | - | -
rxn11731: L-arginine:pyruvate aminotransferase | Pyruvate + L-Arginine <-> L-Alanine + 2-Oxo-5-guanidinopentanoate | cytosol | 2.6.1.84 | - | -
rxn14372: carbamoyl-phosphate:N2-succinyl-L-ornithine carbamoyltransferase | Carbamoylphosphate + N2-Succinyl-L-ornithine <-> Phosphate + N-Succinyl-L-citrulline | cytosol | 2.1.3.11 | - | -